One subsystem of IAI1 (AuReMe/MeneVal), a genome-scale metabolic model of an organism or community that the file does not name: 7 reactions and 11 genes.

1. aspartate aminotransferase, PLP-dependent
   L-aspartate + 2-oxoglutarate <=> oxaloacetate + L-glutamate  (cytosol)
   Genes: (ECIAI1_2364) or (ECIAI1_0969) or (ECIAI1_2445) or (ECIAI1_1435)

2. aspartate aminotransferase, PLP-dependent
   2-oxoglutarate + L-aspartate <=> oxaloacetate + L-glutamate  (cytosol)
   Genes: (ECIAI1_2364) or (ECIAI1_0969) or (ECIAI1_2445) or (ECIAI1_1435)

3. putative fused malic enzyme oxidoreductase; putative phosphotransacetylase
   (S)-malate + NADP+ <=> H+ + NADPH + oxaloacetate  (cytosol)
   Genes: ECIAI1_2511

4. phosphoenolpyruvate carboxykinase
   oxaloacetate + ATP => phosphoenolpyruvate + ADP + CO2  (cytosol)
   Genes: ECIAI1_3544

5. phosphoenolpyruvate carboxylase
   phosphoenolpyruvate + hydrogencarbonate => phosphate + oxaloacetate  (cytosol)
   Genes: ECIAI1_4164

6. putative fused malic enzyme oxidoreductase; putative phosphotransacetylase
   (S)-malate + NADP+ => pyruvate + CO2 + NADPH  (cytosol)
   Genes: ECIAI1_2511

7. carbonic anhydrase
   hydrogencarbonate + H+ <=> CO2 + H2O  (cytosol)
   Genes: (ECIAI1_0124) or (ECIAI1_0341) or (ECIAI1_0037) or (ECIAI1_1227)

Subsystem: C4 photosynthetic carbon assimilation cycle, PEPCK type